A KEGG organism pathway
Organism: Acinetobacter baumannii BJAB0868 (Prokaryotes > Bacteria > other Gammaproteobacteria > Acinetobacter)
The steps and any description are KEGG's general ones. This genome's genes are matched to them by orthology.

Reaction sequence 1
1) D-Fructose 6-phosphate => D-Glucosamine 6-phosphate. L-Glutamine + D-Fructose 6-phosphate <=> L-Glutamate + D-Glucosamine 6-phosphate (R00768, EC 2.6.1.16). Catalysed by glutamine---fructose-6-phosphate transaminase (isomerizing): BJAB0868_03644.
2) D-Glucosamine 6-phosphate <=> alpha-D-Glucosamine 1-phosphate. alpha-D-Glucosamine 1-phosphate <=> D-Glucosamine 6-phosphate (R02060, EC 5.4.2.10). Catalysed by phosphoglucosamine mutase: BJAB0868_03566, BJAB0868_00254.
3) alpha-D-Glucosamine 1-phosphate => N-Acetyl-alpha-D-glucosamine 1-phosphate. Acetyl-CoA + alpha-D-Glucosamine 1-phosphate <=> CoA + N-Acetyl-alpha-D-glucosamine 1-phosphate (R05332, EC 2.3.1.157). Catalysed by bifunctional UDP-N-acetylglucosamine pyrophosphorylase / glucosamine-1-phosphate N-acetyltransferase: BJAB0868_03643.
4) N-Acetyl-alpha-D-glucosamine 1-phosphate => UDP-N-acetyl-alpha-D-glucosamine. UTP + N-Acetyl-alpha-D-glucosamine 1-phosphate <=> Diphosphate + UDP-N-acetyl-alpha-D-glucosamine (R00416, EC 2.7.7.23). Catalysed by bifunctional UDP-N-acetylglucosamine pyrophosphorylase / glucosamine-1-phosphate N-acetyltransferase: BJAB0868_03643.
5) UDP-N-acetyl-alpha-D-glucosamine => UDP-N-acetyl-3-(1-carboxyvinyl)-D-glucosamine. Phosphoenolpyruvate + UDP-N-acetyl-alpha-D-glucosamine <=> UDP-N-acetyl-3-(1-carboxyvinyl)-D-glucosamine + Orthophosphate (R00660, EC 2.5.1.7). Catalysed by UDP-N-acetylglucosamine 1-carboxyvinyltransferase: BJAB0868_00686.
6) UDP-N-acetyl-3-(1-carboxyvinyl)-D-glucosamine => UDP-N-acetylmuramate. UDP-N-acetylmuramate + NAD+ <=> UDP-N-acetyl-3-(1-carboxyvinyl)-D-glucosamine + NADH + H+ (R03191, EC 1.3.1.98). Catalysed by UDP-N-acetylmuramate dehydrogenase: BJAB0868_02282. Alternatively: UDP-N-acetylmuramate + NADP+ <=> UDP-N-acetyl-3-(1-carboxyvinyl)-D-glucosamine + NADPH + H+ (R03192, EC 1.3.1.98). Catalysed by UDP-N-acetylmuramate dehydrogenase: BJAB0868_02282.

Reaction sequence 2
1) 1,6-Anhydro-N-acetyl-beta-muramate => N-Acetylmuramic acid 6-phosphate. ATP + 1,6-Anhydro-N-acetyl-beta-muramate + H2O <=> ADP + N-Acetylmuramic acid 6-phosphate (R12755, EC 2.7.1.170). Catalysed by anhydro-N-acetylmuramic acid kinase: BJAB0868_00004.
2) N-Acetylmuramic acid 6-phosphate => N-Acetylmuramate. N-Acetylmuramic acid 6-phosphate + H2O <=> N-Acetylmuramate + Orthophosphate (R11785, EC 3.1.3.105). Catalysed by N-acetyl-D-muramate 6-phosphate phosphatase: BJAB0868_00072.
3) N-Acetylmuramate => N-Acetylmuramic acid alpha-1-phosphate. N-Acetylmuramate + ATP <=> N-Acetylmuramic acid alpha-1-phosphate + ADP (R11024, EC 2.7.1.221). Catalysed by N-acetylmuramate 1-kinase: BJAB0868_01718.
4) N-Acetylmuramic acid alpha-1-phosphate => UDP-N-acetylmuramate. N-Acetylmuramic acid alpha-1-phosphate + UTP <=> UDP-N-acetylmuramate + Diphosphate (R11025, EC 2.7.7.99). Catalysed by N-acetyl-alpha-D-muramate 1-phosphate uridylyltransferase: BJAB0868_01719.

Reaction sequence 3 (genes listed for only part of it)
1) alpha-D-Glucose => alpha-D-Glucose 6-phosphate. Reaction R01786 or R02189. No gene is listed for this step.
2) alpha-D-Glucose 6-phosphate <=> D-Glucose 1-phosphate. D-Glucose 1-phosphate <=> alpha-D-Glucose 6-phosphate (R00959, EC 5.4.2.2). Catalysed by phosphomannomutase / phosphoglucomutase: BJAB0868_00897.
3) D-Glucose 1-phosphate <=> UDP-glucose. UTP + D-Glucose 1-phosphate <=> Diphosphate + UDP-glucose (R00289, EC 2.7.7.9). Catalysed by UTP--glucose-1-phosphate uridylyltransferase: BJAB0868_00106.

Further reactions
UDP-glucose => UDP-glucuronate. UDP-glucose + H2O + 2 NAD+ <=> UDP-glucuronate + 2 NADH + 2 H+ (R00286, EC 1.1.1.22). Catalysed by UDPglucose 6-dehydrogenase: BJAB0868_00107.
D-Mannose 6-phosphate <=> D-Mannose 1-phosphate (R01818, EC 5.4.2.8). Catalysed by phosphomannomutase: BJAB0868_00110; phosphomannomutase / phosphoglucomutase: BJAB0868_00897.
UDP-glucose <=> UDP-alpha-D-galactose (R00291, EC 5.1.3.2). Catalysed by UDP-glucose 4-epimerase: BJAB0868_00109, BJAB0868_02249.
UDP-N-acetyl-alpha-D-glucosamine <=> UDP-N-acetyl-D-mannosamine (R00420, EC 5.1.3.14). Catalysed by UDP-N-acetylglucosamine 2-epimerase (non-hydrolysing): BJAB0868_02737.
N-Acetyl-D-glucosamine => N-Acetyl-alpha-D-glucosamine 1-phosphate. N-Acetyl-D-glucosamine + ATP <=> N-Acetyl-alpha-D-glucosamine 1-phosphate + ADP (R08968, EC 2.7.1.162, 2.7.1.-). Catalysed by N-acetylmuramate 1-kinase: BJAB0868_01718.
Chitobiose => N-Acetyl-D-glucosamine. Chitobiose + H2O <=> 2 N-Acetyl-D-glucosamine (R00022, EC 3.2.1.52). Catalysed by beta-N-acetylhexosaminidase: BJAB0868_00551.
alpha-D-Glucose 6-phosphate <=> beta-D-Fructose 6-phosphate (R02740, EC 5.3.1.9). Catalysed by glucose-6-phosphate isomerase: BJAB0868_00108.
alpha-D-Glucose 6-phosphate <=> D-Fructose 6-phosphate (R13199, EC 5.3.1.9). Catalysed by glucose-6-phosphate isomerase: BJAB0868_00108.

Other genes on the map
BJAB0868_00092: UDP-N-acetyl-D-mannosaminuronate dehydrogenase [K02474; EC 1.1.1.136, 1.1.1.-]
BJAB0868_00099: CMP-N-acetylneuraminic acid synthetase [K18431; EC 2.7.7.82]

Compounds on the reference map, across all species
UDP-glucose; D-Glucose; UDP-N-acetyl-alpha-D-glucosamine; UDP-alpha-D-galactose; D-Fructose 6-phosphate; D-Fructose; GDP-mannose; D-Glucose 1-phosphate; CMP-N-acetylneuraminate; N-Acetyl-D-glucosamine; D-Mannose; UDP-glucuronate; D-Xylose; UDP-D-xylose; D-Glucuronate; UDP-N-acetyl-D-galactosamine; D-Arabinose; L-Arabinose; alpha-D-Glucose; N-Acetylneuraminate; D-Mannose 6-phosphate; GDP-L-fucose; D-Glucosamine; D-Galacturonate; D-Glucosamine 6-phosphate; N-Acetyl-D-glucosamine 6-phosphate; GDP-glucose; alpha-D-Galactose 1-phosphate; Chitin; ADP-glucose; CDP-glucose; UDP-D-galacturonate; D-Mannose 1-phosphate; N-Acetyl-D-mannosamine; alpha-D-Glucose 6-phosphate; Pectin; Chitosan; UDP-L-arabinose; GDP-D-mannuronate; alpha-D-Galactose; Ferricytochrome b5; Ferrocytochrome b5; L-Fucose; UDP-N-acetylmuramate; N-Acetyl-D-galactosamine; UDP-N-acetyl-D-mannosamine; CDP-4-dehydro-6-deoxy-D-glucose; GDP-4-dehydro-6-deoxy-D-mannose; UDP-apiose; Chitobiose; CDP-abequose; UDP-L-rhamnose; GDP-L-galactose; 1,4-beta-D-Xylan; Arabinan; N-Acetylmuramate; GDP-6-deoxy-D-talose; L-Fucose 1-phosphate; GDP-6-deoxy-D-mannose; N-Glycoloyl-neuraminate; CDP-3,6-dideoxy-D-glucose; CDP-3,6-dideoxy-D-mannose; CMP-N-glycoloylneuraminate; UDP-alpha-D-galactofuranose; beta-L-Arabinose 1-phosphate; 1-Phospho-alpha-D-galacturonate; UDP-4-dehydro-6-deoxy-D-glucose; N-Acetyl-D-mannosamine 6-phosphate; CDP-4-dehydro-3,6-dideoxy-D-glucose; N-Acetyl-alpha-D-glucosamine 1-phosphate; UDP-N-acetyl-2-amino-2-deoxy-D-glucuronate; UDP-2-acetamido-4-dehydro-2,6-dideoxyglucose; UDP-2-acetamido-4-amino-2,4,6-trideoxy-alpha-D-glucose; UDP-N-acetyl-3-(1-carboxyvinyl)-D-glucosamine; D-Glucuronate 1-phosphate; D-Glucosaminide; alpha-D-Glucosamine 1-phosphate; UDP-N-acetyl-D-mannosaminouronate; N-Acetylneuraminate 9-phosphate; D-Galactosamine 6-phosphate; UDP-6-sulfoquinovose; UDP-N-acetyl-D-galactosaminuronic acid; GDP-L-gulose; UDP-L-Ara4N; UDP-L-Ara4FN; UDP-L-Ara4O; Undecaprenyl phosphate alpha-L-Ara4FN; Undecaprenyl phosphate alpha-L-Ara4N; alpha-D-Arabinopyranose 1-phosphate; N-Acetylmuramic acid 6-phosphate; GDP-D-arabinopyranose; CDP-4-dehydro-3,6-dideoxy-D-glucose epimer; CDP-ascarylose; UDP-4-keto-rhamnose; N-Acetyl-alpha-D-galactosamine 1-phosphate; UDP-L-arabinofuranose; UDP-2,3-diacetamido-2,3-dideoxy-alpha-D-glucuronate; UDP-2,3-diacetamido-2,3-dideoxy-alpha-D-mannuronate; 1,6-Anhydro-N-acetyl-beta-muramate; UDP-2-acetamido-2,6-dideoxy-beta-L-arabino-hexos-4-ulose; UDP-4-amino-4,6-dideoxy-N-acetyl-beta-L-altrosamine; UDP-2,4-bis(acetamido)-2,4,6-trideoxy-beta-L-altropyranose; 2,4-Bis(acetamido)-2,4,6-trideoxy-beta-L-altropyranose; Pseudaminic acid; CMP-pseudaminic acid; UDP-N,N'-diacetylbacillosamine; UDP-2-acetamido-3-amino-2,3-dideoxy-alpha-D-glucuronate; UDP-2-acetamido-2-deoxy-alpha-D-ribo-hex-3-uluronate; N,N'-Diacetyllegionaminate; CMP-N,N'-diacetyllegionaminate; 2,4-Diacetamido-2,4,6-trideoxy-D-mannopyranose; GDP-4-amino-4,6-dideoxy-alpha-D-mannose; GDP-4-acetamido-4,6-dideoxy-alpha-D-mannose; 3-Deoxy-D-glycero-D-galacto-non-2-ulopyranosonate; N-Acetylmuramic acid alpha-1-phosphate; 3-Deoxy-D-glycero-D-galacto-non-2-ulopyranosonate 9-phosphate; CMP-3-deoxy-D-glycero-D-galacto-non-2-ulopyranosonate; alpha-D-Galactosamine 1-phosphate

Name of this pathway: Amino sugar and nucleotide sugar metabolism - Acinetobacter baumannii BJAB0868
KEGG pathway abaj00520
Class: Metabolism > Carbohydrate metabolism

Modules complete in this genome
UDP-GlcNAc biosynthesis, prokaryotes, Fru-6P => UDP-GlcNAc (M00909)
UDP-MurNAc biosynthesis, Fru-6P => UDP-MurNAc (M00995)
UDP-MurNAc biosynthesis, anhMurNAc => UDP-MurNAc (M00996)

Related pathways
Glycolysis / Gluconeogenesis; Pentose and glucuronate interconversions; Fructose and mannose metabolism; Galactose metabolism; Ascorbate and aldarate metabolism; Starch and sucrose metabolism; Lipopolysaccharide biosynthesis; Peptidoglycan biosynthesis
